Published model iVM679: UREA CYCLE
Organism: an organism that the file does not name
1 reaction.
The model file names no subsystems; reactions are grouped by the subsystem or pathway that their identifiers have in BiGG, VMH, KEGG or MetaCyc, so a group may be only a fragment of its pathway.

- h2o + 2 h + urea -> co2 + 2 nh4 in the cytoplasm. urease (EC 3.5.1.5), no gene assigned.